One subsystem of Path2Models BMID000000141338, a genome-scale metabolic model of Croceibacter atlanticus (strain ATCC BAA-628 / HTCC2559 / KCTC 12090): 27 reactions and 45 genes.
The model assigns no subsystems; reactions are grouped by the KEGG pathway of their KEGG reaction, so a group may be only a fragment of its pathway. Arrows are two-way because the pipeline did not curate directions.

reaction | equation | compartment | EC | gene rule | PMID
5-phosphoribosylamine:diphosphate phospho-alpha-D-ribosyltransferase (glutamate-amidating) | H2O + L-glutamine zwitterion + 5-phosphoribosyl diphosphate <=> diphosphate(3-) + 5-phosphonato-D-ribosylaminium(1-) + L-glutamate | intracellular | 2.4.2.14 | CA2559_RS03180 or MetaCyc_GHTE_356_MONOMER or MetaCyc_GHTE_644_MONOMER | -
hydrogen-carbonate:L-glutamine amido-ligase (ADP-forming, carbamate-phosphorylating) | H2O + 2 ATP + L-glutamine zwitterion + bicarbonate <=> 2 H(+) + carbamoyl phosphate(2-) + 2 ADP + L-glutamate + phosphate | intracellular | 6.3.5.5 | carA or carB or MetaCyc_GHTE_1193_MONOMER or MetaCyc_GHTE_2581_MONOMER | -
carbamoyl-phosphate:L-aspartate carbamoyltransferase | H(+) + N-carbamoyl-L-aspartate(2-) + phosphate <=> carbamoyl phosphate(2-) + L-aspartate(1-) | intracellular | 2.1.3.2 | CA2559_RS10215 or MetaCyc_GHTE_2080_MONOMER | -
IMP:L-aspartate ligase (GDP-forming) | H(+) + IMP(2-) + L-aspartate(1-) + GTP <=> 2 H(+) + GDP(2-) + N(6)-(1,2-dicarboxylatoethyl)-AMP(4-) + phosphate | intracellular | 6.3.4.4 | CA2559_RS08675 or MetaCyc_GHTE_1762_MONOMER or MetaCyc_GHTE_1763_MONOMER | -
N6-(1,2-dicarboxyethyl)AMP AMP-lyase (fumarate-forming) | AMP + fumarate(2-) <=> N(6)-(1,2-dicarboxylatoethyl)-AMP(4-) | intracellular | 4.3.2.2 | purB or MetaCyc_GHTE_1264_MONOMER | -
L-aspartate:L-glutamine amido-ligase (AMP-forming) | H2O + ATP + L-glutamine zwitterion + L-aspartate(1-) <=> H(+) + diphosphate(3-) + AMP + L-asparagine zwitterion + L-glutamate | intracellular | 6.3.5.4 | asnB or asnB or CA2559_RS02795 or MetaCyc_GHTE_1383_MONOMER or MetaCyc_GHTE_1384_MONOMER or MetaCyc_GHTE_2621_MONOMER | -
L-Asparagine amidohydrolase | NH4(+) + L-aspartate(1-) <=> L-asparagine zwitterion + H2O | intracellular | 3.5.1.1, 3.5.1.38, 3.5.5.4 | CA2559_RS02795 or asnB or asnB or MetaCyc_GHTE_566_MONOMER or MetaCyc_GHTE_757_MONOMER or MetaCyc_GHTE_1752_MONOMER | -
L-aspartate:ammonia ligase (AMP-forming) | H(+) + diphosphate(3-) + AMP + L-asparagine zwitterion <=> NH4(+) + ATP + L-aspartate(1-) | intracellular | 6.3.1.1, 6.3.5.4 | CA2559_RS02795 or asnB or asnB or MetaCyc_GHTE_1383_MONOMER or MetaCyc_GHTE_1384_MONOMER or MetaCyc_GHTE_2621_MONOMER | -
L-Aspartate:2-oxoglutarate aminotransferase | oxaloacetate + L-glutamate <=> 2-oxoglutarate + L-aspartate(1-) | intracellular | 2.6.1.1 | CA2559_RS07335 or CA2559_RS07805 or MetaCyc_GHTE_1491_MONOMER or MetaCyc_GHTE_1587_MONOMER | -
L-Glutamate:NADP+ oxidoreductase (deaminating) | H2O + NADP(+) + L-glutamate <=> H(+) + NH4(+) + 2-oxoglutarate + NADPH | intracellular | 1.4.1.13, 1.4.1.2, 1.4.1.3, 1.4.1.4 | gdhA or CA2559_RS07335 or CA2559_RS07805 or MetaCyc_GHTE_2016_MONOMER or MetaCyc_GHTE_513_MONOMER | -
L-glutamate:NAD+ oxidoreductase (deaminating) | H2O + NAD(+) + L-glutamate <=> H(+) + NADH(2-) + NH4(+) + 2-oxoglutarate | intracellular | 1.4.1.2, 1.4.1.3, 1.4.1.4 | gdhA or CA2559_RS07335 or CA2559_RS07805 | -
L-glutamate:NAD+ oxidoreductase (transaminating) | H(+) + NADH(2-) + 2-oxoglutarate + L-glutamine zwitterion <=> NAD(+) + 2 L-glutamate | intracellular | 1.4.1.14 | gdhA or CA2559_RS07335 or CA2559_RS07805 or asnB or asnB or MetaCyc_GHTE_2016_MONOMER | -
L-Glutamate:ammonia ligase (ADP-forming) | H(+) + L-glutamine zwitterion + ADP + phosphate <=> NH4(+) + ATP + L-glutamate | intracellular | 6.3.1.2 | CA2559_RS07485 or CA2559_RS09560 or MetaCyc_GHTE_1521_MONOMER | -
L-Glutamine amidohydrolase | H2O + L-glutamine zwitterion <=> NH4(+) + L-glutamate | intracellular | 1.4.1.13, 1.4.7.1, 3.5.1.2, 3.5.1.38, 4.3.3.6, 6.3.5.4, 6.3.5.5 | CA2559_RS09560 or CA2559_RS07485 or MetaCyc_GHTE_1193_MONOMER or MetaCyc_GHTE_1383_MONOMER or MetaCyc_GHTE_1384_MONOMER or MetaCyc_GHTE_1944_MONOMER or MetaCyc_GHTE_2016_MONOMER or MetaCyc_GHTE_2581_MONOMER or MetaCyc_GHTE_2621_MONOMER | -
(S)-1-pyrroline-5-carboxylate:NAD+ oxidoreductase | 2 H2O + (S)-1-pyrroline-5-carboxylate + NAD(+) <=> H(+) + NADH(2-) + L-glutamate | intracellular | 1.5.1.-, 1.5.1.12 | pruA | -
(S)-1-pyrroline-5-carboxylate:NADP+ oxidoreductase | 2 H2O + (S)-1-pyrroline-5-carboxylate + NADP(+) <=> H(+) + NADPH + L-glutamate | intracellular | 1.5.1.12 | pruA or MetaCyc_GHTE_2598_MONOMER | -
L-glutamine:D-fructose-6-phosphate isomerase (deaminating) | L-glutamine zwitterion + beta-D-fructofuranose 6-phosphate(2-) <=> 2-ammonio-2-deoxy-D-glucopyranose 6-phosphate(1-) + L-glutamate | intracellular | 2.6.1.16 | glmS or CA2559_RS07940 or MetaCyc_GHTE_292_MONOMER | -
L-Glutamate:NADP+ oxidoreductase (transaminating) | H(+) + 2-oxoglutarate + L-glutamine zwitterion + NADPH <=> NADP(+) + 2 L-glutamate | intracellular | 1.4.1.13 | gdhA or CA2559_RS07335 or CA2559_RS07805 or asnB or asnB or MetaCyc_GHTE_2016_MONOMER | -
L-Alanine:2-oxoglutarate aminotransferase | pyruvate + L-glutamate <=> 2-oxoglutarate + L-alanine zwitterion | intracellular | 2.6.1.2 | CA2559_RS10165 or CA2559_RS07335 or CA2559_RS07805 | -
4-aminobutanoate:2-oxoglutarate aminotransferase | 4-oxobutanoate + L-glutamate <=> 4-aminobutanoate + 2-oxoglutarate | intracellular | 2.6.1.19 | MetaCyc_GHTE_1371_MONOMER | -
L-glutamate 1-carboxy-lyase (4-aminobutanoate-forming) | H(+) + L-glutamate <=> CO(2) + 4-aminobutanoate | intracellular | 4.1.1.15, 4.1.1.19 | MetaCyc_GHTE_296_MONOMER | -
Carbon-dioxide:ammonia ligase (ADP-forming,carbamate-phosphorylating) | 3 H(+) + carbamoyl phosphate(2-) + 2 ADP + phosphate <=> CO(2) + NH4(+) + H2O + 2 ATP | intracellular | 6.3.4.16 | MetaCyc_GHTE_1193_MONOMER or MetaCyc_GHTE_2581_MONOMER | -
L-Alanine:NAD+ oxidoreductase (deaminating) | H2O + L-alanine zwitterion + NAD(+) <=> H(+) + NADH(2-) + NH4(+) + pyruvate | intracellular | 1.4.1.1 | CA2559_RS10165 or MetaCyc_GHTE_2070_MONOMER | -
Succinate-semialdehyde:NAD+ oxidoreductase | 2 H(+) + NADH(2-) + succinate(2-) <=> 4-oxobutanoate + H2O + NAD(+) | intracellular | 1.2.1.16, 1.2.1.24 | CA2559_RS08315 or CA2559_RS10370 | -
Succinate-semialdehyde:NADP+ oxidoreductase | 2 H(+) + succinate(2-) + NADPH <=> 4-oxobutanoate + H2O + NADP(+) | intracellular | 1.2.1.16, 1.2.1.79 | CA2559_RS08315 or CA2559_RS10370 or MetaCyc_GHTE_1690_MONOMER | -
L-Alanine:glyoxylate aminotransferase | pyruvate + glycine <=> L-alanine zwitterion + glyoxylate | intracellular | 2.6.1.44 | CA2559_RS10165 | -
L-alanine:oxaloacetate aminotransferase | pyruvate + L-aspartate(1-) <=> L-alanine zwitterion + oxaloacetate | intracellular | 2.6.1.12 | CA2559_RS10165 | -

Subsystem: Alanine, aspartate and glutamate metabolism